Methionine Metabolism in Pseudomonas putida KT2440
Subsystem of MD2 (SystemsBioinformatics/pub-data), a genome-scale metabolic model of Pseudomonas putida KT2440. It holds 23 reactions and 23 genes.

1. Homoserine O trans acetylase (HSERTA), EC 2.3.1.31
   Acetyl-CoA + L-Homoserine <=> O Acetyl L homoserine + Coenzyme A  (cytosol)
   Genes: PP_5097 and PP_5098

2. O acetylhomoserine  thiol  lyase (AHSERL2), EC 2.5.1.49
   O Acetyl L homoserine + Hydrogen sulfide <=> Acetate + H+ + L-Homocysteine  (cytosol)
   Genes: PP_2528

3. Adenosylhomocysteinase (AHCi), EC 3.3.1.1
   S-Adenosyl-L-homocysteine + H2O <=> Adenosine + L-Homocysteine  (cytosol)
   Genes: PP_4976

4. Homocysteine S-methyltransferase (HCYSMT), EC 2.1.1.-, 2.1.1.10
   S-Adenosyl-L-methionine + L-Homocysteine => S-Adenosyl-L-homocysteine + H+ + L-Methionine  (cytosol)
   Genes: PP_0658

5. S-adenosylhomocysteine nucleosidase (AHCYSNS), EC 3.2.2.9
   S-Adenosyl-L-homocysteine + H2O => Adenine + S-Ribosyl-L-homocysteine  (cytosol)
   Genes: PP_3254

6. DNA (cytosine-5-)-methyltransferase (DNAMTn2r), EC 2.1.1.37
   S-Adenosyl-L-methionine + DNA <=> S-Adenosyl-L-homocysteine + DNA 5-methylcytosine + H+  (cytosol)
   Genes: PP_3989

7. Methionine adenosyltransferase (METAT), EC 2.5.1.6
   ATP + H2O + L-Methionine => S-Adenosyl-L-methionine + Phosphate + Diphosphate  (cytosol)
   Genes: PP_4967

8. Methionine g lyase (METGL), EC 4.4.1.11
   H2O + L-Methionine => 2-Oxobutanoate + Methanethiol + Ammonium  (cytosol)
   Genes: PP_1308

9. Cystathionine g lyase (CYSTGL), EC 4.4.1.1
   L-Cystathionine + H2O <=> 2-Oxobutanoate + L-Cysteine + Ammonium  (cytosol)
   Genes: PP_0659 or PP_4594

10. O succinylhomoserine lyase  elimination   reversible (SHSL4r), EC 2.5.1.48, 4.2.99.9, 4.3.1.-
   H2O + O-Succinyl-L-homoserine <=> 2-Oxobutanoate + H+ + Ammonium + Succinate  (cytosol)
   Genes: PP_0659 or PP_4594

11. O-succinylhomoserine lyase (H2S) (SHSL2r), EC 2.5.1.-, 2.5.1.48
   Hydrogen sulfide + O-Succinyl-L-homoserine <=> H+ + L-Homocysteine + Succinate  (cytosol)
   Genes: PP_0659 or PP_4594

12. Homocysteine Methyltransferase (HCYSMT2), EC 2.1.1.10
   L-Homocysteine + S-Methyl-L-methionine => H+ + 2 L-Methionine  (cytosol)
   Genes: PP_0658

13. L-amino acid N-acyltransferase (METNA)
   Acetyl-CoA + L-Methionine <=> N-Acetylmethionine + Coenzyme A + H+  (cytosol)
   Genes: PP_4846

14. Methionine synthase (METS), EC 2.1.1.13
   5-Methyltetrahydrofolate + L-Homocysteine <=> H+ + L-Methionine + 5,6,7,8-Tetrahydrofolate  (cytosol)
   Genes: PP_2375

15. Methionyl-tRNA synthetase (METTRS), EC 6.1.1.10
   ATP + L-Methionine + TRNA(Met) => AMP + L-Methionyl-tRNA (Met) + Diphosphate  (cytosol)
   Genes: PP_1097

16. Methionyl-tRNA formyltransferase (FMETTRS), EC 2.1.2.9
   10-Formyltetrahydrofolate + L-Methionyl-tRNA (Met) => N-Formylmethionyl-tRNA + H+ + 5,6,7,8-Tetrahydrofolate  (cytosol)
   Genes: PP_0067

17. 5 methyltetrahydropteroyltriglutamate homocysteine S methyltransferase (MHPGLUT), EC 2.1.1.14
   L-Homocysteine + 5 Methyltetrahydropteroyltri L glutamate C25H36N8O12 <=> Tetrahydropteroyltri L glutamate C24H34N8O12 + L-Methionine  (cytosol)
   Genes: PP_2698

18. O-succinylhomoserine lyase (L-cysteine) (SHSL1), EC 2.5.1.48
   L-Cysteine + O-Succinyl-L-homoserine => L-Cystathionine + H+ + Succinate  (cytosol)
   Genes: PP_0659 or PP_4594

19. L-methionine-S-oxide reductase (METSOXR1), EC 1.8.4.11, 1.8.4.13, 1.8.4.14
   L-Methionine Sulfoxide + Reduced thioredoxin => H2O + L-Methionine + Oxidized thioredoxin  (cytosol)
   Genes: (PP_0336 and PP_5215) or PP_0336 or PP_5215

20. L-methionine-R-sulfoxide reductase (METSOXR2), EC 1.8.4.11, 1.8.4.13, 1.8.4.14
   L-methionine-R-sulfoxide + Reduced thioredoxin => H2O + L-Methionine + Oxidized thioredoxin  (cytosol)
   Genes: (PP_5215 and PP_1877) or (PP_1873 and PP_5215) or PP_1873 or PP_1877

21. 5-methylthioribose-1-phosphate isomerase (MTRI), EC 5.3.1.23
   5-Methylthio-5-deoxy-D-ribose 1-phosphate <=> 5-Methylthio-5-deoxy-D-ribulose 1-phosphate  (cytosol)
   Genes: PP_1766

22. Selenomethionine adenosyltransferase (SELMETAT), EC 2.5.1.6
   ATP + H2O + Selenomethionine => Phosphate + Diphosphate + Se-Adenosylselenomethionine  (cytosol)
   Genes: PP_4967

23. 2-keto-4-methylthiobutyrate transamination (UNK3), EC 2.6.1.5, 2.6.1.57
   2-keto-4-methylthiobutyrate + L-Glutamate => 2-Oxoglutarate + L-Methionine  (cytosol)
   Genes: PP_3590 or PP_1972

Genes: PP_4976, PP_3254, PP_2528, PP_0659, PP_4594, PP_3989, PP_0067, PP_0658, PP_5097, PP_5098, PP_4967, PP_1308, PP_4846, PP_2375, PP_0336, PP_5215, PP_1877, PP_1873, PP_1097, PP_2698, PP_1766, PP_3590, PP_1972